Rpom_0 (C-CoMP-STC/rpom-fba): (4Z,7Z,10Z,13Z,16Z)-docosapentaenoate biosynthesis (6-desaturase)
Organism: an organism or community that the file does not name
3 reactions and 14 genes.
The model file names no subsystems; reactions are grouped by the subsystem or pathway that their identifiers have in BiGG, VMH, KEGG or MetaCyc, so a group may be only a fragment of its pathway.

reaction | equation | compartment | EC | gene rule | PMID
RXN-16112 | (3R,7Z,10Z,13Z,16Z)-3-hydroxydocosatetraenoyl-CoA + NADP+ <-> (7Z,10Z,13Z,16Z)-3-oxodocosatetraenoyl-CoA + NADPH + H+ | cytosol | 1.1.1.330 | x(1179) | -
RXN-17114 | (2E,6Z,9Z,12Z,15Z,18Z)-tetracosahexaenoyl-CoA + H2O -> (3S,6Z,9Z,12Z,15Z,18Z)-3-hydroxytetracosapentaenoyl-CoA | cytosol | 4.2.1.17 | x(1037) or x(1038) or x(1039) or x(1040) or x(1041) or x(1042) or x(1060) or x(1043) or x(1044) or x(1045) | -
RXN-17115 | (3S,6Z,9Z,12Z,15Z,18Z)-3-hydroxytetracosapentaenoyl-CoA + NAD+ <-> (6Z,9Z,12Z,15Z,18Z)-3-oxotetracosapentaenoyl-CoA + NADH + H+ | cytosol | 1.1.1.- | x(1051) or x(1050) | -

Genes: x, 1179, 1037, 1038, 1039, 1040, 1041, 1042, 1060, 1043, 1044, 1045, 1051, 1050